One subsystem of AGORA2 Salmonella enterica subsp enterica serovar Typhimurium str U288, a genome-scale metabolic model of Salmonella enterica subsp enterica serovar Typhimurium str U288, version 2.01: 11 reactions and 12 genes.

- (S)-3-hydroxybutanoyl-CoA(4-) ⇌ (R)-3-hydroxybutanoyl-CoA(4-) in the cytosol. (S)-3-Hydroxybutanoyl-coa[c] 3-epimerase (EC 5.1.2.3), encoded by (STU288_RS08440 or STU288_RS20305) or (STU288_RS08440 or STU288_RS20305).
- (R)-3-hydroxybutyrate + Nicotinamide adenine dinucleotide ⇌ Acetoacetate + proton + Nicotinamide adenine dinucleotide - reduced in the cytosol. (R)-3-Hydroxybutanoate:NAD+ oxidoreductase (EC 1.1.1.30), encoded by STU288_RS14955.
- Acetoacetyl-CoA + Acetate ⇌ Acetoacetate + Acetyl-CoA in the cytosol. Acetyl-CoA:acetoacetyl-CoA transferase, reversible (EC 2.8.3.8), encoded by STU288_RS03225 and STU288_RS03225.
- 4-Hydroxybutanoate + Acetyl-CoA ⇌ 4-Hydroxybutyryl-CoA + Acetate in the cytosol. acetyl-CoA: 4-hydroxybutanoate CoA transferase (EC 2.8.3.-), encoded by STU288_RS15985.
- Acetate + Butanoyl-CoA ⇌ Acetyl-CoA + Butyrate in the cytosol. Acetyl-CoA:butyrate-CoA transferase, reversible (EC 2.8.3.8), encoded by STU288_RS03225 and STU288_RS03225.
- Glutaconoyl-CoA ⇌ crotonoyl-CoA(4-) + Carbon dioxide in the cytosol. Glutaconyl-1-CoA carboxy-lyase, encoded by WP_001180855.1.
- crotonoyl-CoA(4-) + proton + Nicotinamide adenine dinucleotide - reduced ⇌ Butanoyl-CoA + Nicotinamide adenine dinucleotide in the cytosol. acyl-CoA dehydrogenase (butanoyl-CoA) (EC 1.3.8.1), encoded by STU288_RS13330.
- Flavin adenine dinucleotide oxidized + glutaryl-CoA(5-) + proton → crotonoyl-CoA(4-) + Carbon dioxide + Flavin adenine dinucleotide reduced in the cytosol. glutaryl-CoA dehydrogenase (EC 1.3.8.6), no gene assigned.
- Hydroxymethylglutaryl-CoA → Acetoacetate + Acetyl-CoA in the cytosol. Hydroxymethylglutaryl-CoA lyase (EC 4.1.3.4), encoded by STU288_RS15995.
- Water + Nicotinamide adenine dinucleotide + Succinic semialdehyde ⇌ 2 proton + Nicotinamide adenine dinucleotide - reduced + Succinate in the cytosol. succinate-semialdehyde dehydrogenase (NAD), reversible (EC 1.2.1.16, 1.2.1.24), encoded by (STU288_RS04060 or STU288_RS23035) or WP_000450731.1.
- Water + Nicotinamide adenine dinucleotide phosphate + Succinic semialdehyde ⇌ 2 proton + Nicotinamide adenine dinucleotide phosphate - reduced + Succinate in the cytosol. succinate-semialdehyde dehydrogenase (NADP), reversible (EC 1.2.1.16), encoded by STU288_RS14310.

Subsystem: Butanoate metabolism